A KEGG organism pathway
Organism: Bacillus subtilis subsp. subtilis 6051-HGW (Prokaryotes > Bacteria > Bacilli > Bacillus)
Projected from a reference pathway through KEGG orthologs, so not all of it need apply to this organism.

## Reaction sequence 1
1) GTP => 2,5-Diamino-6-(5-phospho-D-ribosylamino)pyrimidin-4(3H)-one. GTP + 4 H2O <=> Formate + 2,5-Diamino-6-(5-phospho-D-ribosylamino)pyrimidin-4(3H)-one + 2 Orthophosphate (R00425, EC 3.5.4.25). Catalysed by 3,4-dihydroxy 2-butanone 4-phosphate synthase / GTP cyclohydrolase II: ribAB (BSU6051_23260).
2) 2,5-Diamino-6-(5-phospho-D-ribosylamino)pyrimidin-4(3H)-one => 5-Amino-6-(5'-phosphoribosylamino)uracil. 2,5-Diamino-6-(5-phospho-D-ribosylamino)pyrimidin-4(3H)-one + H2O <=> 5-Amino-6-(5'-phosphoribosylamino)uracil + Ammonia (R03459, EC 3.5.4.26). Catalysed by diaminohydroxyphosphoribosylaminopyrimidine deaminase / 5-amino-6-(5-phosphoribosylamino)uracil reductase: ribD (BSU6051_23280).
3) 5-Amino-6-(5'-phosphoribosylamino)uracil => 5-Amino-6-(5'-phospho-D-ribitylamino)uracil. 5-Amino-6-(5'-phospho-D-ribitylamino)uracil + NADP+ <=> 5-Amino-6-(5'-phosphoribosylamino)uracil + NADPH + H+ (R03458, EC 1.1.1.193). Catalysed by diaminohydroxyphosphoribosylaminopyrimidine deaminase / 5-amino-6-(5-phosphoribosylamino)uracil reductase: ribD.
4) 5-Amino-6-(5'-phospho-D-ribitylamino)uracil => 5-Amino-6-(1-D-ribitylamino)uracil. 5-Amino-6-(5'-phospho-D-ribitylamino)uracil + H2O <=> 5-Amino-6-(1-D-ribitylamino)uracil + Orthophosphate (R07280, EC 3.1.3.104). Catalysed by 5-amino-6-(5-phospho-D-ribitylamino)uracil phosphatase: ycsE (BSU6051_04040), yitU (BSU6051_11140), ywtE (BSU6051_35850).
5) New starting compound: D-Ribulose 5-phosphate => L-3,4-Dihydroxybutan-2-one 4-phosphate. D-Ribulose 5-phosphate <=> L-3,4-Dihydroxybutan-2-one 4-phosphate + Formate (R07281, EC 4.1.99.12). Catalysed by 3,4-dihydroxy 2-butanone 4-phosphate synthase / GTP cyclohydrolase II: ribAB.
6) 5-Amino-6-(1-D-ribitylamino)uracil + L-3,4-Dihydroxybutan-2-one 4-phosphate => 6,7-Dimethyl-8-(D-ribityl)lumazine. 5-Amino-6-(1-D-ribitylamino)uracil + L-3,4-Dihydroxybutan-2-one 4-phosphate <=> 6,7-Dimethyl-8-(D-ribityl)lumazine + 2 H2O + Orthophosphate (R04457, EC 2.5.1.78). Catalysed by 6,7-dimethyl-8-ribityllumazine synthase: ribH (BSU6051_23250).
7) 6,7-Dimethyl-8-(D-ribityl)lumazine => Riboflavin. 2 6,7-Dimethyl-8-(D-ribityl)lumazine <=> Riboflavin + 5-Amino-6-(1-D-ribitylamino)uracil (R00066, EC 2.5.1.9). Catalysed by riboflavin synthase: ribE (BSU6051_23270).
8) Riboflavin => FMN. ATP + Riboflavin <=> ADP + FMN (R00549, EC 2.7.1.26). Catalysed by riboflavin kinase: rbfK (BSU6051_29300); riboflavin kinase / FMN adenylyltransferase: ribC (BSU6051_16670).
9) FMN => FAD. ATP + FMN <=> Diphosphate + FAD (R00161, EC 2.7.7.2). Catalysed by riboflavin kinase / FMN adenylyltransferase: ribC.

## Further reactions
* FMN => Reduced FMN. Reduced FMN + NAD+ <=> FMN + NADH + H+ (R05705, EC 1.5.1.39). Catalysed by FMN reductase [NAD(P)H]: ycnD (BSU6051_03860).
* Dimethylallyl phosphate + Reduced FMN => Prenylated FMNH2. Dimethylallyl phosphate + Reduced FMN <=> Prenylated FMNH2 + Orthophosphate (R11225, EC 2.5.1.129). Catalysed by flavin prenyltransferase: ubiX (BSU6051_03630).
* FMN => Reduced FMN. Reduced FMN + NADP+ <=> FMN + NADPH + H+ (R05706, EC 1.5.1.38, 1.5.1.39). Catalysed by FMN reductase (NADPH): nfrA (BSU6051_38110); FMN reductase [NAD(P)H]: ycnD.
* Dimethylallyl diphosphate => Dimethylallyl phosphate. Dimethylallyl diphosphate + H2O <=> Dimethylallyl phosphate + Orthophosphate (R12896, EC 3.6.1.-). Catalysed by ADP-ribose diphosphatase: nudF (BSU6051_23610).
* Prenol => Dimethylallyl phosphate. Prenol + ATP <=> Dimethylallyl phosphate + ADP (R12897, EC 2.7.1.-). Catalysed by hydroxyethylthiazole kinase: thiM (BSU6051_38300).

Name of this pathway: Riboflavin metabolism - Bacillus subtilis subsp. subtilis 6051-HGW
KEGG pathway bsh00740
Class: Metabolism > Metabolism of cofactors and vitamins

## Modules complete in this genome
* Riboflavin biosynthesis, plants and bacteria, GTP => riboflavin/FMN/FAD (M00125)
